Starch and sucrose metabolism in Bacteroidales bacterium UBA3681
Subsystem of 1950498.0 (lanl/friendlyNets), a genome-scale metabolic model of Bacteroidales bacterium UBA3681. It holds 10 reactions and 17 genes.
The model file names no subsystems; reactions are grouped by the subsystem or pathway that their identifiers have in BiGG, VMH, KEGG or MetaCyc, so a group may be only a fragment of its pathway.

1. Trehalose-6-phosphate phosphohydrolase (rxn02004_c0), EC 3.1.3.12
   Trehalose 6-phosphate + H2O → Phosphate + TRHL  (cytosol)
   Genes: MDA3824172.1

2. alpha,alpha-Trehalose:orthophosphate beta-D-glucosyltransferase (rxn01966_c0), EC 2.4.1.64
   TRHL + Phosphate ⇌ beta-D-Glucose 1-phosphate + D-Glucose  (cytosol)
   Genes: MDA3823898.1

3. Amylomaltase (maltotetraose) (rxn08127_c0), EC 2.4.1.25, 2.4.1.8, 3.2.1.20
   Maltose + Maltotetraose ⇌ D-Glucose + Maltopentaose  (cytosol)
   Genes: MDA3824108.1

4. Maltose:phosphate 1-beta-D-glucosyltransferase (rxn01132_c0), EC 2.4.1.8
   Phosphate + Maltose ⇌ D-Glucose + beta-D-Glucose 1-phosphate  (cytosol)
   Genes: MDA3823898.1 or MDA3824313.1 or MDA3822625.1 or MDA3823230.1

5. Amylomaltase (maltopentaose) (rxn08128_c0), EC 2.4.1.25, 2.4.1.8, 3.2.1.20
   Maltose + Maltopentaose ⇌ Maltohexaose + D-Glucose  (cytosol)
   Genes: MDA3824108.1

6. Amylomaltase (maltotriose) (rxn08126_c0), EC 2.4.1.25, 2.4.1.8, 3.2.1.20
   Amylotriose + Maltose ⇌ D-Glucose + Maltotetraose  (cytosol)
   Genes: MDA3824108.1

7. Maltodextrin glucosidase (maltotriose) (rxn05746_c0), EC 2.4.1.8, 3.2.1.20
   H2O + Amylotriose ⇌ D-Glucose + Maltose  (cytosol)
   Genes: MDA3822001.1 or MDA3824023.1 or MDA3821205.1

8. cellobiose:phosphate alpha-D-glucosyltransferase (rxn00698_c0), EC 2.4.1.20
   Phosphate + CELB ⇌ D-Glucose + Glucose-1-phosphate  (cytosol)
   Genes: MDA3823926.1

9. maltose glucohydrolase (rxn00022_c0), EC 3.2.1.20
   Maltose + H2O → 2 D-Glucose  (cytosol)
   Genes: MDA3824070.1 or MDA3822001.1 or MDA3824023.1 or MDA3821205.1

10. cellobiose glucohydrolase (rxn00222_c0), EC 3.2.1.21, 3.2.1.74
   CELB + H2O → 2 D-Glucose  (cytosol)
   Genes: MDA3821091.1 or MDA3822967.1 or MDA3822707.1 or MDA3821273.1 or MDA3823423.1 or MDA3822194.1